SRR9220528.asm1 (Gibbons-Lab/2021_microbiome_course_data): Propanoate metabolism
Organism: an organism or community that the file does not name
3 reactions and 2 genes.
The model file names no subsystems; reactions are grouped by the subsystem or pathway that their identifiers have in BiGG, VMH, KEGG or MetaCyc, so a group may be only a fragment of its pathway.

- ATP + CoA + Propionate (n-C3:0) -> AMP + Propanoyl-CoA + Diphosphate in the cytosol. Acetyl-CoA synthase (propionate) (EC 6.2.1.17), encoded by k141_31_10. MetaNetX MNXR95222.
- CoA + Propionyladenylate <-> AMP + Propanoyl-CoA in the cytosol. PACPT_1, encoded by k141_16_9.
- ATP + Propionate (n-C3:0) <-> Propionyladenylate + Diphosphate in the cytosol. APAT_1, encoded by k141_16_9.

Genes: k141_31_10, k141_16_9